# Cardiolipin Biosynthesis CL(16:0/16:0/18:3(9Z,12Z,15Z)/22:0) (SMP0098292, PW099315)

Organism: Drosophila melanogaster
Category: Metabolic

## Description
Cardiolipin (CL) is an important component of the inner mitochondrial membrane where it constitutes about 20% of the total lipid composition. It is essential for the optimal function of numerous enzymes that are involved in mitochondrial energy metabolism (Wikipedia). Cardiolipin biosynthesis occurs mainly in the mitochondria, but there also exists an alternative synthesis route for CDP-diacylglycerol that takes place in the endoplasmic reticulum. This second route may supplement this pathway. All membrane-localized enzymes are coloured dark green in the image. First, dihydroxyacetone phosphate (or glycerone phosphate) from glycolysis is used by the cytosolic enzyme glycerol-3-phosphate dehydrogenase [NAD(+)] to synthesize sn-glycerol 3-phosphate. Second, the mitochondrial outer membrane enzyme glycerol-3-phosphate acyltransferase esterifies an acyl-group to the sn-1 position of sn-glycerol 3-phosphate to form 1-acyl-sn-glycerol 3-phosphate (lysophosphatidic acid or LPA). Third, the enzyme 1-acyl-sn-glycerol-3-phosphate acyltransferase converts LPA into phosphatidic acid (PA or 1,2-diacyl-sn-glycerol 3-phosphate) by esterifying an acyl-group to the sn-2 position of the glycerol backbone. PA is then transferred to the inner mitochondrial membrane to continue cardiolipin synthesis. Fourth, magnesium-dependent phosphatidate cytidylyltransferase catalyzes the conversion of PA into CDP-diacylglycerol. Fifth, CDP-diacylglycerol--glycerol-3-phosphate 3-phosphatidyltransferase synthesizes phosphatidylglycerophosphate (PGP). Sixth, phosphatidylglycerophosphatase and protein-tyrosine phosphatase dephosphorylates PGP to form phosphatidylglycerol (PG). Last, cardiolipin synthase catalyzes the synthesis of cardiolipin by transferring a phosphatidyl group from a second CDP-diacylglycerol to PG. It requires a divalent metal cation cofactor.

## Proteins
Phosphatidate cytidylyltransferase (CdsA-RA, B6IDT4); BcDNA.GH07066 (mino, Q9Y137); 1-acyl-sn-glycerol-3-phosphate acyltransferase (Agpat1, Q9VYJ4); Glycerol-3-phosphate dehydrogenase [NAD(+)], cytoplasmic (Gpdh, Q9VML0); CDP-diacylglycerol--glycerol-3-phosphate 3-phosphatidyltransferase (PL D, Q9VE36); Phosphatidylglycerophosphatase and protein-tyrosine phosphatase 1 (PTPMT1, Q9VCI6); Probable cardiolipin synthase (CMP-forming) (CLS, Q9VBN4)

## Metabolites
CDP-DG(16:0/16:0); CDP-DG(18:3(9Z,12Z,15Z)/22:0); CL(16:0/16:0/18:3(9Z,12Z,15Z)/22:0); Coenzyme A; Cytidine monophosphate; Cytidine triphosphate; Dihydroxyacetone phosphate; Glycerol 3-phosphate; Hydrogen Ion; LPA(16:0/0:0); NAD; NADH; PA(16:0/16:0); PG(16:0/16:0); PGP(16:0/16:0); Palmityl-CoA; Phosphate; Pyrophosphate; Water

## Reactions and transport
1. NADH + Dihydroxyacetone phosphate + Hydrogen Ion => NAD + Glycerol 3-phosphate; catalysed by Glycerol-3-phosphate dehydrogenase [NAD(+)], cytoplasmic (Gpdh)
2. Palmityl-CoA + Glycerol 3-phosphate => Coenzyme A + LPA(16:0/0:0); catalysed by BcDNA.GH07066 (mino)
3. Palmityl-CoA + LPA(16:0/0:0) => Coenzyme A + PA(16:0/16:0); catalysed by 1-acyl-sn-glycerol-3-phosphate acyltransferase (Agpat1)
4. Transport: PA(16:0/16:0) [Mitochondrial Outer Membrane] => PA(16:0/16:0) [Mitochondrial Inner Membrane]
5. Cytidine triphosphate + PA(16:0/16:0) => Pyrophosphate + CDP-DG(16:0/16:0); catalysed by Phosphatidate cytidylyltransferase (CdsA-RA); EC 2.7.7.41
6. Glycerol 3-phosphate + CDP-DG(16:0/16:0) => Cytidine monophosphate + PGP(16:0/16:0); catalysed by CDP-diacylglycerol--glycerol-3-phosphate 3-phosphatidyltransferase (PL D); EC 2.7.8.5
7. Water + PGP(16:0/16:0) => PG(16:0/16:0) + Phosphate; catalysed by Phosphatidylglycerophosphatase and protein-tyrosine phosphatase 1 (PTPMT1)
8. CDP-DG(18:3(9Z,12Z,15Z)/22:0) + PG(16:0/16:0) => Cytidine monophosphate + CL(16:0/16:0/18:3(9Z,12Z,15Z)/22:0); catalysed by Probable cardiolipin synthase (CMP-forming) (CLS)

## Linked pathways
Glycolysis via Dihydroxyacetone phosphate